lane122s000540_bin.2.p (franciscozorrilla/soil_auxo): Inorganic Ion Transport and Metabolism
Organism: an organism or community that the file does not name
34 reactions and 16 genes.
The model file names no subsystems; reactions are grouped by the subsystem or pathway that their identifiers have in BiGG, VMH, KEGG or MetaCyc, so a group may be only a fragment of its pathway.

1. Arsenate reductase (ASR), EC 1.20.4.1
   Arsenate + 2 Reduced glutathione + 2 H+ => Arsenite + Oxidized glutathione + H2O  (cytosol)
   Genes: NODE_2_length_1045098_cov_75_010510_479 or NODE_3_length_989594_cov_103_351941_796

2. Cadmium (+2) transport in via permease (no H+) (CD2tpp)
   Cadmium [periplasm] => Cadmium [cytosol]

3. Chloride ion transport in via diffusion (periplasm) (CLtipp)
   Chloride [periplasm] => Chloride [cytosol]

4. Cuprous Oxidase (Cu+1) (CU1Opp), EC 1.16.3
   4 Cu+ + 4 H+ + O2 => 4 Copper + 2 H2O  (periplasm)
   Genes: NODE_5_length_308367_cov_102_407451_40

5. Cyanide sulfurtransferase (periplasmic) (CYANSTpp), EC 2.8.1.1
   Hydrogen cyanide + Thiosulfate => H+ + Sulfite + Thiocyanate  (periplasm)
   Genes: NODE_2_length_1045098_cov_75_010510_657

6. Glycosyl transferase (ENTERGLCT1)
   Enterochelin + UDPglucose => Enterobactin monoglycosylated + H+ + UDP  (cytosol)
   Genes: NODE_1_length_1058893_cov_77_315366_697

7. Glycosyl transferase (ENTERGLCT2)
   Enterobactin monoglycosylated + UDPglucose => H+ + Salmochelin-S4 + UDP  (cytosol)
   Genes: NODE_1_length_1058893_cov_77_315366_697

8. FMNH2-dependent monooxygenase (FDMO), EC 1.14.14.5
   Reduced FMN + Isethionic acid + O2 => FMN C17H19N4O9P + Glycolaldehyde + H2O + H+ + Sulfite  (cytosol)
   Genes: NODE_2_length_1045098_cov_75_010510_946

9. FMNH2-dependent monooxygenase (methanesulfonate) (FDMO2), EC 1.14.14.34, 1.14.14.5
   Reduced FMN + Methanesulfonate + O2 => Formaldehyde + FMN C17H19N4O9P + H2O + H+ + Sulfite  (cytosol)
   Genes: NODE_2_length_1045098_cov_75_010510_946

10. FMNH2-dependent monooxygenase (ethanesulfonate) (FDMO3)
   Ethanesulfonate + Reduced FMN + O2 => Acetaldehyde + FMN C17H19N4O9P + H2O + H+ + Sulfite  (cytosol)
   Genes: NODE_2_length_1045098_cov_75_010510_946

11. FMNH2-dependent monooxygenase (butanesulfonate) (FDMO4), EC 1.14.14.5
   Butanesulfonate + Reduced FMN + O2 => Butanal + FMN C17H19N4O9P + H2O + H+ + Sulfite  (cytosol)
   Genes: NODE_2_length_1045098_cov_75_010510_946

12. FMNH2-dependent monooxygenase (sulfoacetate) (FDMO6)
   Reduced FMN + O2 + Sulfoacetate => FMN C17H19N4O9P + Glyoxylate + H2O + H+ + Sulfite  (cytosol)
   Genes: NODE_2_length_1045098_cov_75_010510_946

13. Iron (II) transport via ABC system (periplasm) (FE2abcpp)
   ATP [cytosol] + Fe2+ [periplasm] + H2O [cytosol] => ADP [cytosol] + Fe2+ [cytosol] + H+ [cytosol] + Phosphate [cytosol]
   Genes: NODE_2_length_1045098_cov_75_010510_804

14. Iron (II) transport in via proton symport (periplasm) (FE2t2pp)
   Fe2+ [periplasm] + H+ [periplasm] => Fe2+ [cytosol] + H+ [cytosol]
   Genes: NODE_4_length_438436_cov_103_358991_170

15. Iron transport from ferric-dicitrate via ABC system (periplasm) (FE3DCITabcpp)
   ATP [cytosol] + Fe(III)dicitrate [periplasm] + H2O [cytosol] => ADP [cytosol] + 2 Citrate [cytosol] + Iron (Fe3+) [cytosol] + H+ [cytosol] + Phosphate [cytosol]
   Genes: NODE_3_length_989594_cov_103_351941_555 or NODE_4_length_438436_cov_103_358991_30

16. Enterochelin transport (secretion periplasm) (FEENTERtex)
   Enterochelin [periplasm] + H+ [periplasm] => Enterochelin [extracellular space] + H+ [cytosol]

17. Ferroxidase (FEROpp), EC 1.16.3.1
   4 Fe2+ + 4 H+ + O2 => 4 Iron (Fe3+) + 2 H2O  (periplasm)
   Genes: NODE_5_length_308367_cov_102_407451_40

18. Hydrogen sulfide oxidation (H2SO)
   Hydrogen sulfide + 2 O2 => 2 H+ + Sulfate  (cytosol)
   Genes: none (spontaneous)

19. Mercury (Hg+2) transport out via proton antiport (periplasm) (HG2t3pp)
   H+ [periplasm] + Mercury charged 2 [cytosol] => H+ [cytosol] + Mercury charged 2 [periplasm]

20. Potassium transport out via proton antiport (periplasm) (Kt3pp)
   H+ [periplasm] + Potassium [cytosol] => H+ [cytosol] + Potassium [periplasm]
   Genes: NODE_4_length_438436_cov_103_358991_23

21. Manganese Mn2 transport via ABC system periplasm (MNabc_1), EC 3.6.3.35
   ATP [cytosol] + H2O [cytosol] + Manganese [periplasm] => ADP [cytosol] + H+ [cytosol] + Manganese [cytosol] + Phosphate [cytosol]
   Genes: NODE_3_length_989594_cov_103_351941_555 or NODE_5_length_308367_cov_102_407451_158

22. Molybdate transport via ABC system (periplasm) (MOBDabcpp), EC 3.6.3.29
   ATP [cytosol] + H2O [cytosol] + Molybdate [periplasm] => ADP [cytosol] + H+ [cytosol] + Molybdate [cytosol] + Phosphate [cytosol]
   Genes: NODE_3_length_989594_cov_103_351941_555 or NODE_4_length_438436_cov_103_358991_386

23. Sodium transport out via proton antiport (cytoplasm to periplasm) (NAt3pp)
   H+ [periplasm] + Sodium [cytosol] => H+ [cytosol] + Sodium [periplasm]
   Genes: NODE_4_length_438436_cov_103_358991_23

24. Ammonia reversible transport (periplasm) (NH4tpp)
   Ammonium [periplasm] <=> Ammonium [cytosol]
   Genes: none (spontaneous)

25. Nickel transport via ABC system (uptake, periplasm) (NI2uabcpp), EC 3.6.3.24
   ATP [cytosol] + H2O [cytosol] + Nickel [periplasm] => ADP [cytosol] + H+ [cytosol] + Nickel [cytosol] + Phosphate [cytosol]
   Genes: NODE_5_length_308367_cov_102_407451_158 or NODE_5_length_308367_cov_102_407451_6

26. O2 transport via diffusion (periplasm) (O2tpp)
   O2 [periplasm] <=> O2 [cytosol]
   Genes: none (spontaneous)

27. Phosphate transport via ABC system (uptake, periplasm) (PIuabcpp), EC 3.6.3.27
   ATP [cytosol] + H2O [cytosol] + Phosphate [periplasm] => ADP [cytosol] + H+ [cytosol] + 2 Phosphate [cytosol]
   Genes: NODE_1_length_1058893_cov_77_315366_693

28. Salmochelin S4 Fe III transport via ABC system periplasm (SALCHS4FEabcpp)
   ATP [cytosol] + H2O [cytosol] + Salmochelin-S4-Fe-III [periplasm] => ADP [cytosol] + H+ [cytosol] + Phosphate [cytosol] + Salmochelin-S4-Fe-III [cytosol]
   Genes: NODE_3_length_989594_cov_103_351941_781

29. Salmochelin S4 Fe III reduction Fe III unloading (SALCHS4FER1)
   FADH2 + 2 Salmochelin-S4-Fe-III => FAD + 2 Fe2+ + 4 H+ + 2 Salmochelin-S4  (cytosol)

30. Salmochelin S4 transport secretion periplasm (SALCHS4tex)
   H+ [periplasm] + Salmochelin-S4 [periplasm] => H+ [cytosol] + Salmochelin-S4 [extracellular space]

31. Sulfate transport via ABC system (periplasm) (SULabcpp), EC 3.6.3.25
   ATP [cytosol] + H2O [cytosol] + Sulfate [periplasm] => ADP [cytosol] + H+ [cytosol] + Phosphate [cytosol] + Sulfate [cytosol]
   Genes: NODE_3_length_989594_cov_103_351941_555 or NODE_4_length_438436_cov_103_358991_386

32. Thiosulfate transport via ABC system (periplasm) (TSULabcpp), EC 3.6.3.25
   ATP [cytosol] + H2O [cytosol] + Thiosulfate [periplasm] => ADP [cytosol] + H+ [cytosol] + Phosphate [cytosol] + Thiosulfate [cytosol]
   Genes: NODE_4_length_438436_cov_103_358991_386

33. Zinc (Zn+2) transport via ABC system (periplasm) (ZNabcpp), EC 3.6.3.5
   ATP [cytosol] + H2O [cytosol] + Zinc [periplasm] => ADP [cytosol] + H+ [cytosol] + Phosphate [cytosol] + Zinc [cytosol]
   Genes: NODE_5_length_308367_cov_102_407451_158 or NODE_5_length_308367_cov_102_407451_6

34. Calcium / sodium antiporter (1:1) (CAt6pp)
   Calcium [cytosol] + Sodium [periplasm] <=> Calcium [periplasm] + Sodium [cytosol]